blankName (saracardoso/Metabolic_Models): Vitamin E metabolism
Organism: Homo sapiens
45 reactions and 55 genes.

reaction | equation | compartment | EC | gene rule | PMID
MAR06426 | alpha-tocotrienol + H+ + NADPH + O2 => 13-hydroxy-alpha-tocotrienol + H2O + NADP+ | cytosol | 1.14.13.30 | CYP4F11 or CYP4F22 or CYP4F2 or CYP4F8 or CYP4F3 | 11997390, 10191290, 12368403, 11997390, 10191290, 12368403
MAR06428 | 13-hydroxy-alpha-tocotrienol + H+ + 2 NADPH + 2 O2 => 13-carboxy-alpha-tocotrienol + 3 H2O + 2 NADP+ | cytosol | 1.14.13.30 | CYP4F11 or CYP4F22 or CYP4F2 or CYP4F8 or CYP4F3 | 10191290, 11997390, 12368403, 11997390, 12368403, 10191290
MAR06427 | alpha-tocotrienol + H+ + NADPH + O2 => 13-hydroxy-alpha-tocotrienol + H2O + NADP+ | endoplasmic reticulum | 1.14.13.30 | CYP4F11 or CYP4F22 or CYP4F2 or CYP4F8 or CYP4F3 | 11997390, 10191290, 12368403, 11997390, 10191290, 12368403 Closed in the default model.
MAR06429 | 13-hydroxy-alpha-tocotrienol + H+ + 2 NADPH + 2 O2 => 13-carboxy-alpha-tocotrienol + 3 H2O + 2 NADP+ | endoplasmic reticulum | 1.14.13.30 | CYP4F11 or CYP4F22 or CYP4F2 or CYP4F8 or CYP4F3 | 10191290, 11997390, 12368403, 11997390, 12368403, 10191290 Closed in the default model.
MAR06432 | 13-carboxy-alpha-tocotrienol + ATP + CoA + 2 H2O + NAD+ => 11-carboxy-alpha-tocotrienol + AMP + 2 H+ + NADH + PPi + propanoyl-CoA | mitochondria | 1.1.1.35, 1.3.3.6, 2.3.1.154, 2.3.1.16, 3.1.2.2, 4.2.1.17, 5.1.99.4, 6.2.1.- | ACAA1 or HSD17B10 or HADHA or ACOX3 or ACOT7 or ACOT8 or ACOT2 or ECHS1 or SLC27A1 or HSD17B4 or BAAT or HADHB or HADH or SLC27A2 or SLC27A3 or AASDH or ACOX1 or ACSF2 or SLC27A4 or ACAA2 or ACSF3 or ACOT4 or ACOT1 or AMACR | -
MAR06433 | 11-carboxy-alpha-tocotrienol + ATP + CoA + 2 H2O + NAD+ + O2 => 9-carboxy-alpha-tocotrienol + acetyl-CoA + AMP + 2 H+ + H2O2 + NADH + PPi | mitochondria | 1.1.1.35, 1.3.1.34, 1.3.3.6, 2.3.1.16, 3.1.2.2, 3.1.2.27, 4.2.1.17, 5.1.99.4, 5.3.3.8, 6.2.1.- | ACAA1 or HSD17B10 or HADHA or ACOX3 or ACOT7 or ACOT8 or DECR1 or ACOT2 or ECHS1 or SLC27A1 or HSD17B4 or BAAT or HADHB or HADH or SLC27A2 or SLC27A3 or AASDH or ACOX1 or ACSF2 or SLC27A4 or ACAA2 or ECI1 or ACSF3 or ACOT4 or ACOT1 or ECI2 or AMACR or DECR2 | -
MAR06434 | 9-carboxy-alpha-tocotrienol + ATP + CoA + 2 H2O + NAD+ => 7-carboxy-alpha-tocotrienol + AMP + 2 H+ + NADH + PPi + propanoyl-CoA | mitochondria | - | - | -
MAR06435 | 7-carboxy-alpha-tocotrienol + ATP + CoA + 2 H2O + O2 => 5-carboxy-alpha-chromanol + acetyl-CoA + AMP + H+ + H2O2 + PPi | mitochondria | 1.1.1.35, 1.3.1.34, 1.3.3.6, 2.3.1.16, 3.1.2.2, 3.1.2.27, 4.2.1.17, 5.1.99.4, 5.3.3.8, 6.2.1.- | ACAA1 or HSD17B10 or HADHA or ACOX3 or ACOT7 or ACOT8 or DECR1 or ACOT2 or ECHS1 or SLC27A1 or HSD17B4 or BAAT or HADHB or HADH or SLC27A2 or SLC27A3 or AASDH or ACOX1 or ACSF2 or SLC27A4 or ACAA2 or ECI1 or ACSF3 or ACOT4 or ACOT1 or ECI2 or AMACR or DECR2 | -
MAR06436 | 5-carboxy-alpha-chromanol + ATP + CoA + 2 H2O + NAD+ + O2 => 3-carboxy-alpha-chromanol + AMP + 2 H+ + H2O2 + NADH + PPi + propanoyl-CoA | mitochondria | 1.1.1.35, 1.3.3.6, 2.3.1.154, 2.3.1.16, 3.1.2.2, 4.2.1.17, 5.1.99.4, 6.2.1.- | ACAA1 or HSD17B10 or HADHA or ACOX3 or ACOT7 or ACOT8 or ACOT2 or ECHS1 or SLC27A1 or HSD17B4 or BAAT or HADHB or HADH or SLC27A2 or SLC27A3 or AASDH or ACOX1 or ACSF2 or SLC27A4 or ACAA2 or ACSF3 or ACOT4 or ACOT1 or AMACR | -
MAR06441 | gamma-tocotrienol + H+ + NADPH + O2 => 13-hydroxy-gamma-tocotrienol + H2O + NADP+ | cytosol | 1.14.13.30 | CYP4F11 or CYP4F22 or CYP4F2 or CYP4F8 or CYP4F3 | 11997390, 10191290, 12368403, 11997390, 10191290, 12368403
MAR06443 | 13-hydroxy-gamma-tocotrienol + H+ + 2 NADPH + 2 O2 => 13-carboxy-gamma-tocotrienol + 3 H2O + 2 NADP+ | cytosol | 1.14.13.30 | CYP4F11 or CYP4F22 or CYP4F2 or CYP4F8 or CYP4F3 | 11997390, 10191290, 12368403, 11997390, 10191290, 12368403
MAR06442 | gamma-tocotrienol + H+ + NADPH + O2 => 13-hydroxy-gamma-tocotrienol + H2O + NADP+ | endoplasmic reticulum | 1.14.13.30 | CYP4F11 or CYP4F22 or CYP4F2 or CYP4F8 or CYP4F3 | 11997390, 10191290, 12368403, 11997390, 10191290, 12368403 Closed in the default model.
MAR06444 | 13-hydroxy-gamma-tocotrienol + H+ + 2 NADPH + 2 O2 => 13-carboxy-gamma-tocotrienol + 3 H2O + 2 NADP+ | endoplasmic reticulum | 1.14.13.30 | CYP4F11 or CYP4F22 or CYP4F2 or CYP4F8 or CYP4F3 | 11997390, 10191290, 12368403, 11997390, 10191290, 12368403 Closed in the default model.
MAR06447 | 13-carboxy-gamma-tocotrienol + ATP + CoA + 2 H2O + NAD+ => 11-carboxy-gamma-tocotrienol + AMP + 2 H+ + NADH + PPi + propanoyl-CoA | mitochondria | - | - | -
MAR06448 | 11-carboxy-gamma-tocotrienol + ATP + CoA + 2 H2O + NAD+ + O2 => 9-carboxy-gamma-tocotrienol + acetyl-CoA + AMP + 2 H+ + H2O2 + NADH + PPi | mitochondria | 1.1.1.35, 1.3.1.34, 1.3.3.6, 2.3.1.16, 3.1.2.2, 3.1.2.27, 4.2.1.17, 5.1.99.4, 5.3.3.8, 6.2.1.- | ACAA1 or HSD17B10 or HADHA or ACOX3 or ACOT7 or ACOT8 or DECR1 or ACOT2 or ECHS1 or SLC27A1 or HSD17B4 or BAAT or HADHB or HADH or SLC27A2 or SLC27A3 or AASDH or ACOX1 or ACSF2 or SLC27A4 or ACAA2 or ECI1 or ACSF3 or ACOT4 or ACOT1 or ECI2 or AMACR or DECR2 | -
MAR06450 | 9-carboxy-gamma-tocotrienol + ATP + CoA + 2 H2O + NAD+ => 7-carboxy-gamma-tocotrienol + AMP + 2 H+ + NADH + PPi + propanoyl-CoA | mitochondria | 1.1.1.35, 1.3.3.6, 2.3.1.154, 2.3.1.16, 3.1.2.2, 4.2.1.17, 5.1.99.4, 6.2.1.- | ACAA1 or HSD17B10 or HADHA or ACOX3 or ACOT7 or ACOT8 or ACOT2 or ECHS1 or SLC27A1 or HSD17B4 or BAAT or HADHB or HADH or SLC27A2 or SLC27A3 or AASDH or ACOX1 or ACSF2 or SLC27A4 or ACAA2 or ACSF3 or ACOT4 or ACOT1 or AMACR | -
MAR06451 | 7-carboxy-gamma-tocotrienol + ATP + CoA + 2 H2O + O2 => 5-carboxy-gamma-chromanol + acetyl-CoA + AMP + H+ + H2O2 + PPi | mitochondria | 1.1.1.35, 1.3.1.34, 1.3.3.6, 2.3.1.16, 3.1.2.2, 3.1.2.27, 4.2.1.17, 5.1.99.4, 5.3.3.8, 6.2.1.- | ACAA1 or HSD17B10 or HADHA or ACOX3 or ACOT7 or ACOT8 or DECR1 or ACOT2 or ECHS1 or SLC27A1 or HSD17B4 or BAAT or HADHB or HADH or SLC27A2 or SLC27A3 or AASDH or ACOX1 or ACSF2 or SLC27A4 or ACAA2 or ECI1 or ACSF3 or ACOT4 or ACOT1 or ECI2 or AMACR or DECR2 | -
MAR06453 | 5-carboxy-gamma-chromanol + ATP + CoA + 2 H2O + NAD+ + O2 => AMP + gamma-carboxyethyl-hydroxychroman + 2 H+ + H2O2 + NADH + PPi + propanoyl-CoA | mitochondria | 1.1.1.35, 1.3.3.6, 2.3.1.154, 2.3.1.16, 3.1.2.2, 4.2.1.17, 5.1.99.4, 6.2.1.- | ACAA1 or HSD17B10 or HADHA or ACOX3 or ACOT7 or ACOT8 or ACOT2 or ECHS1 or SLC27A1 or HSD17B4 or BAAT or HADHB or HADH or SLC27A2 or SLC27A3 or AASDH or ACOX1 or ACSF2 or SLC27A4 or ACAA2 or ACSF3 or ACOT4 or ACOT1 or AMACR | -
MAR06459 | 5-nitro-gamma-tocopherol <=> gamma-tocopheroxyl-radical + nitrite | cytosol | - | - | 11890747, 9789014
MAR06456 | gamma-tocopheroxyl-radical + H+ <=> gamma-tocopherol | cytosol | - | - | 9789014
MAR06460 | 5-nitro-gamma-tocopherol + H2O <=> gamma-tocopherol + H+ + peroxynitrite | cytosol | - | - | 11890747
MAR06464 | gamma-tocopherol + H+ + NADPH + O2 => 13-hydroxy-gamma-tocopherol + H2O + NADP+ | cytosol | 1.14.13.30 | CYP4F11 or CYP4F22 or CYP4F2 or CYP4F8 or CYP4F3 | 11997390
MAR06466 | 13-hydroxy-gamma-tocopherol + H+ + 2 NADPH + 2 O2 => 13-carboxy-gamma-tocopherol + 3 H2O + 2 NADP+ | cytosol | 1.14.13.30 | CYP4F11 or CYP4F22 or CYP4F2 or CYP4F8 or CYP4F3 | 11997390
RE3636C | gamma-tocopheroxyl-radical + H2O => 8alpha-hydroxy-gamma-tocopherone + H+ | cytosol | 1.3.3.6 | - | 10385606, 11722951, 9789014 Closed in the default model.
MAR06457 | 8alpha-hydroxy-gamma-tocopherone => gamma-tocopheroxyl-radical + hydroxide | cytosol | - | - | 10385606, 9789014, 11722951 Closed in the default model.
MAR06465 | gamma-tocopherol + H+ + NADPH + O2 => 13-hydroxy-gamma-tocopherol + H2O + NADP+ | endoplasmic reticulum | 1.14.13.30 | CYP4F11 or CYP4F22 or CYP4F2 or CYP4F8 or CYP4F3 | 11997390 Closed in the default model.
MAR06467 | 13-hydroxy-gamma-tocopherol + H+ + 2 NADPH + 2 O2 => 13-carboxy-gamma-tocopherol + 3 H2O + 2 NADP+ | endoplasmic reticulum | 1.14.13.30 | CYP4F11 or CYP4F22 or CYP4F2 or CYP4F8 or CYP4F3 | 11997390 Closed in the default model.
MAR06470 | 13-carboxy-gamma-tocopherol + ATP + CoA + 2 H2O + NAD+ + O2 => 11-carboxy-gamma-chromanol + AMP + 2 H+ + H2O2 + NADH + PPi + propanoyl-CoA | mitochondria | - | - | -
MAR06471 | 11-carboxy-gamma-chromanol + ATP + CoA + 2 H2O + NAD+ + O2 => 9-carboxy-gamma-chromanol + acetyl-CoA + AMP + 2 H+ + H2O2 + NADH + PPi | mitochondria | 1.1.1.35, 1.3.3.6, 2.3.1.154, 2.3.1.16, 3.1.2.2, 4.2.1.17, 5.1.99.4, 6.2.1.- | ACAA1 or HSD17B10 or HADHA or ACOX3 or ACOT7 or ACOT8 or ACOT2 or ECHS1 or SLC27A1 or HSD17B4 or BAAT or HADHB or HADH or SLC27A2 or SLC27A3 or AASDH or ACOX1 or ACSF2 or SLC27A4 or ACAA2 or ACSF3 or ACOT4 or ACOT1 or AMACR | -
MAR06472 | 9-carboxy-gamma-chromanol + ATP + CoA + 2 H2O + NAD+ + O2 => 7-carboxy-gamma-chromanol + AMP + 2 H+ + H2O2 + NADH + PPi + propanoyl-CoA | mitochondria | 1.1.1.35, 1.3.3.6, 2.3.1.154, 2.3.1.16, 3.1.2.2, 4.2.1.17, 5.1.99.4, 6.2.1.- | ACAA1 or HSD17B10 or HADHA or ACOX3 or ACOT7 or ACOT8 or ACOT2 or ECHS1 or SLC27A1 or HSD17B4 or BAAT or HADHB or HADH or SLC27A2 or SLC27A3 or AASDH or ACOX1 or ACSF2 or SLC27A4 or ACAA2 or ACSF3 or ACOT4 or ACOT1 or AMACR | -
MAR06473 | 7-carboxy-gamma-chromanol + ATP + CoA + 2 H2O + NAD+ + O2 => 5-carboxy-gamma-chromanol + acetyl-CoA + AMP + 2 H+ + H2O2 + NADH + PPi | mitochondria | 1.1.1.35, 1.3.3.6, 2.3.1.154, 2.3.1.16, 3.1.2.2, 4.2.1.17, 5.1.99.4, 6.2.1.- | ACAA1 or HSD17B10 or HADHA or ACOX3 or ACOT7 or ACOT8 or ACOT2 or ECHS1 or SLC27A1 or HSD17B4 or BAAT or HADHB or HADH or SLC27A2 or SLC27A3 or AASDH or ACOX1 or ACSF2 or SLC27A4 or ACAA2 or ACSF3 or ACOT4 or ACOT1 or AMACR | -
MAR06476 | alpha-tocopherol + H+ + NADPH + O2 => 13-hydroxy-alpha-tocopherol + H2O + NADP+ | cytosol | 1.14.13.30 | CYP4F11 or CYP4F22 or CYP4F2 or CYP4F8 or CYP4F3 | 11997390
MAR06478 | 13-hydroxy-alpha-tocopherol + H+ + 2 NADPH + 2 O2 => 13-carboxy-alpha-tocopherol + 3 H2O + 2 NADP+ | cytosol | 1.14.13.30 | CYP4F11 or CYP4F22 or CYP4F2 or CYP4F8 or CYP4F3 | 11997390
MAR06500 | alpha-tocopheryl hydroquinone [cytosol] + ubiquinone [mitochondria] => alpha-tocopheryl quinone [cytosol] + ubiquinol [mitochondria] | several | - | - | 9223282, 9223282 Closed in the default model.
MAR06477 | alpha-tocopherol + H+ + NADPH + O2 => 13-hydroxy-alpha-tocopherol + H2O + NADP+ | endoplasmic reticulum | 1.14.13.30 | CYP4F11 or CYP4F22 or CYP4F2 or CYP4F8 or CYP4F3 | 11997390 Closed in the default model.
MAR06479 | 13-hydroxy-alpha-tocopherol + H+ + 2 NADPH + 2 O2 => 13-carboxy-alpha-tocopherol + 3 H2O + 2 NADP+ | endoplasmic reticulum | 1.14.13.30 | CYP4F11 or CYP4F22 or CYP4F2 or CYP4F8 or CYP4F3 | 11997390 Closed in the default model.
MAR06482 | 13-carboxy-alpha-tocopherol + ATP + CoA + 2 H2O + NAD+ + O2 => 11-carboxy-alpha-chromanol + AMP + 2 H+ + H2O2 + NADH + PPi + propanoyl-CoA | mitochondria | - | - | -
MAR06484 | 11-carboxy-alpha-chromanol + ATP + CoA + 2 H2O + NAD+ + O2 => 9-carboxy-alpha-chromanol + acetyl-CoA + AMP + 2 H+ + H2O2 + NADH + PPi | mitochondria | 1.1.1.35, 1.3.3.6, 2.3.1.154, 2.3.1.16, 3.1.2.2, 4.2.1.17, 5.1.99.4, 6.2.1.- | ACAA1 or HSD17B10 or HADHA or ACOX3 or ACOT7 or ACOT8 or ACOT2 or ECHS1 or SLC27A1 or HSD17B4 or BAAT or HADHB or HADH or SLC27A2 or SLC27A3 or AASDH or ACOX1 or ACSF2 or SLC27A4 or ACAA2 or ACSF3 or ACOT4 or ACOT1 or AMACR | -
MAR06486 | 9-carboxy-alpha-chromanol + ATP + CoA + 2 H2O + NAD+ + O2 => 7-carboxy-alpha-chromanol + AMP + 2 H+ + H2O2 + NADH + PPi + propanoyl-CoA | mitochondria | 1.1.1.35, 1.3.3.6, 2.3.1.154, 2.3.1.16, 3.1.2.2, 4.2.1.17, 5.1.99.4, 6.2.1.- | ACAA1 or HSD17B10 or HADHA or ACOX3 or ACOT7 or ACOT8 or ACOT2 or ECHS1 or SLC27A1 or HSD17B4 or BAAT or HADHB or HADH or SLC27A2 or SLC27A3 or AASDH or ACOX1 or ACSF2 or SLC27A4 or ACAA2 or ACSF3 or ACOT4 or ACOT1 or AMACR | -
MAR06488 | 7-carboxy-alpha-chromanol + ATP + CoA + 2 H2O + NAD+ + O2 => 5-carboxy-alpha-chromanol + acetyl-CoA + AMP + 2 H+ + H2O2 + NADH + PPi | mitochondria | - | - | -
RE2327C | alpha-tocopheryl hydroquinone + ubiquinone => alpha-tocopheryl quinone + ubiquinol | cytosol | 1.14.99.10 | - | 9223282 Closed in the default model.
MAR06490 | gamma-carboxyethyl-hydroxychroman + UDP-glucuronate => gamma-CEHC-glucuronide + UDP | cytosol | 2.4.1.17 | UGT2B10 or UGT2A3 or UGT2B28 or UGT3A1 or UGT2B4 or UGT1A6 or UGT3A2 or UGT2B7 or UGT2A1 or UGT2B15 or UGT2B17 or UGT2B11 or UGT1A5 or UGT1A9 or UGT1A1 or UGT1A8 or UGT1A10 or UGT1A3 or UGT1A7 or UGT1A4 | 10191290 Closed in the default model.
MAR06492 | gamma-CEHC-glucuronide + H2O <=> gamma-carboxyethyl-hydroxychroman + glucuronate + H+ | cytosol | 3.2.1.31 | KL or GUSB | 10191290, 10191290
MAR06495 | 3-carboxy-alpha-chromanol + UDP-glucuronate => alpha-CEHC-glucuronide + UDP | cytosol | 2.4.1.17 | UGT2B10 or UGT2A3 or UGT2B28 or UGT3A1 or UGT2B4 or UGT1A6 or UGT3A2 or UGT2B7 or UGT2A1 or UGT2B15 or UGT2B17 or UGT2B11 or UGT1A5 or UGT1A9 or UGT1A1 or UGT1A8 or UGT1A10 or UGT1A3 or UGT1A7 or UGT1A4 | 10191290 Closed in the default model.
MAR06496 | alpha-CEHC-glucuronide + H2O => 3-carboxy-alpha-chromanol + glucuronate + H+ | cytosol | 3.2.1.31 | KL or GUSB | 10191290, 11818531, 11087858, 10690708 Closed in the default model.